EMBL GEMs Murdochiella massiliensis SIT12: Anaplerotic Reactions
Organism: Murdochiella massiliensis SIT12
3 reactions and 2 genes.
The model file names no subsystems; reactions are grouped by the subsystem or pathway that their identifiers have in BiGG, VMH, KEGG or MetaCyc, so a group may be only a fragment of its pathway.

1. Malic enzyme (NAD), EC 1.1.1.39
   L-Malate + NAD+ => CO2 + NADH + Pyruvate  (cytosol)
   Genes: WP_066924335.1

2. Malic enzyme (NADP), EC 1.1.1.40
   L-Malate + NADP+ => CO2 + NADPH + Pyruvate  (cytosol)
   Genes: WP_066924335.1

3. Inorganic diphosphatase, EC 3.6.1.1
   H2O + Diphosphate => H+ + 2 Phosphate  (cytosol)
   Genes: WP_066925729.1